One subsystem of AGORA2 Escherichia fergusonii B253, a genome-scale metabolic model of Escherichia fergusonii B253, version 2.01: 14 reactions and 23 genes.

reaction | equation | compartment | EC | gene rule | PMID
3-deoxy-D-arabino-heptulosonate 7-phosphate synthetase | D-Erythrose 4-phosphate + H2O + Phosphoenolpyruvate => 2-Dehydro-3-deoxy-D-arabino-heptonate 7-phosphate + phosphate | cytosol | 4.1.2.15 | (ERIG_RS02565 or ERIG_RS12840 or ERIG_RS17810) and unknown genes | -
3-dehydroquinate synthase | 2-Dehydro-3-deoxy-D-arabino-heptonate 7-phosphate => 3-Dehydroquinate + phosphate | cytosol | 4.2.3.4 | ERIG_RS05070 | -
3-dehydroquinate dehydratase, irreversible | 3-Dehydroquinate => 3-Dehydroshikimate + H2O | cytosol | 4.2.1.10 | ERIG_RS08010 | -
shikimate dehydrogenase | 3-Dehydroshikimate + H+ + NADPH <=> NADP+ + Shikimate | cytosol | 1.1.1.25 | (ERIG_RS18930 or ERIG_RS05510) or ERIG_RS08020 | -
shikimate kinase | ATP + Shikimate => ADP + H+ + Shikimate 5-phosphate | cytosol | 2.7.1.71 | 550694.3.3563_1.peg or 550694.3.629_3.peg | -
3-phosphoshikimate 1-carboxyvinyltransferase | Phosphoenolpyruvate + Shikimate 5-phosphate <=> 5-O-(1-Carboxyvinyl)-3-phosphoshikimate + phosphate | cytosol | 2.5.1.19 | 550694.3.2255.peg | -
chorismate synthase | 5-O-(1-Carboxyvinyl)-3-phosphoshikimate => chorismate + phosphate | cytosol | 4.2.3.5 | 550694.3.2558_9.peg | -
chorismate mutase | chorismate => Prephenate | cytosol | 5.4.99.5 | 550694.3.4093_10_13.peg or 550694.3.4094_10_23.peg | -
L-arogenate:2-oxoglutarate aminotransferase | L-Arogenate + Oxaloacetate <=> L-aspartate + Prephenate | cytosol | 2.6.1.57 | 550694.3.1208_20.peg or 550694.3.155_21.peg or 550694.3.1786_21.peg or 550694.3.2236_21.peg or 550694.3.3389_16.peg or 550694.3.4164_21.peg | -
prephenate dehydratase | H+ + Prephenate => CO2 + H2O + keto-phenylpyruvate | cytosol | 4.2.1.51 | 550694.3.4093_10_13.peg | -
Phenylalanine Transaminase | 2-Oxoglutarate + L-phenylalanine <=> L-glutamate + keto-phenylpyruvate | cytosol | 2.6.1.1, 2.6.1.42, 2.6.1.5, 2.6.1.57, 2.6.1.58, 2.6.1.9 | 550694.3.1208_20.peg or 550694.3.155_21.peg or 550694.3.1786_21.peg or 550694.3.2236_21.peg or 550694.3.3389_16.peg or 550694.3.4164_21.peg | -
Phenylpyruvate:Oxygen Oxidoreductase (Hydroxylating, Decarboxylating) | O2 + keto-phenylpyruvate => 2-Hydroxyphenylacetate + CO2 | cytosol | 1.13.11.27 | ERIG_RS06510 | -
Phenylacetaldehyde:NAD+ Oxidoreductase Phenylalanine Metabolism Styrene Degradation | H2O + NAD+ + phenylacetaldehyde => 2 H+ + NADH + phenylacetate | cytosol | 1.2.1.5 | ERIG_RS14050 | -
Phenylacetate Coenzyme A Ligase | ATP + CoA + phenylacetate => AMP + phenylacetyl-CoA(4-) + Diphosphate | cytosol | 6.2.1.30 | ERIG_RS13985 | -

Genes: 550694.3.4093_10_13.peg, 550694.3.4094_10_23.peg, 550694.3.2558_9.peg, ERIG_RS02565, ERIG_RS12840, ERIG_RS17810, ERIG_RS05070, ERIG_RS08010, 550694.3.1208_20.peg, 550694.3.155_21.peg, 550694.3.1786_21.peg, 550694.3.2236_21.peg, 550694.3.3389_16.peg, 550694.3.4164_21.peg, ERIG_RS13985, ERIG_RS06510, 550694.3.2255.peg, ERIG_RS18930, ERIG_RS05510, ERIG_RS08020, 550694.3.3563_1.peg, 550694.3.629_3.peg, ERIG_RS14050

Subsystem: Phenylalanine metabolism